N-glycan degradation in Bacillus cereus str Schrouff
Subsystem of AGORA2 Bacillus cereus str Schrouff, a genome-scale metabolic model of Bacillus cereus str Schrouff, version 2.01. It holds 3 reactions and 2 genes.

- CMP-N-acetyl-beta-neuraminate(2-) + alpha-N-acetylneuraminosyl-(2->3)-beta-D-galactosyl-(1->4)-beta-D-glucosylceramide(1-) ⇌ CMP + GD3 + H+ in the cytosol. CMP-N-acetylneuraminate:alpha-N-acetylneuraminyl-2,3-beta-D-galactoside alpha-2,8-N-acetylneuraminyltransferase, encoded by IAW_RS03525.
- alpha-N-Acetylneuraminyl-2,3-beta-D-galactosyl-R + CMP-N-acetyl-beta-neuraminate(2-) ⇌ alpha-N-Acetylneuraminyl-2,8-alpha-N-acetylneuraminyl-2,3-beta-D- galactosyl-R + CMP + H+ in the cytosol. CMP-N-acetylneuraminate:alpha-N-acetylneuraminyl-2,3-beta-D-galactoside alpha-2,8-N-acetylneuraminyltransferase, encoded by IAW_RS03525.
- ganglioside GM1 + H2O ⇌ N-Acetyl-D-galactosaminyl-1,4-beta-N-acetylneuraminyl-2,3-alpha-D- galactosyl-1,4-beta-D-glucosylceramide + D-Galactose in the cytosol. D-Galactosyl-N-acetyl-D-galactosaminyl-(N-acetylneuraminyl)-D- galactosyl-D-glucosylceramide galactohydrolase, encoded by IAW_RS21370.